AGORA2 Staphylococcus aureus M1322: Peptide metabolism
Organism: Staphylococcus aureus M1322
18 reactions and 3 genes.

1. Hydrolysis of L-alanyl-L-aspartate (ALAASP1c), EC 3.4.11.23
   L-alanyl-L-aspartate + H2O <-> L-alanine + L-aspartate  (cytosol)
   Genes: U7U_RS09070 or U7U_RS04125 or U7U_RS07155

2. Hydrolysis of L-alanyl-L-glutamine (ALAGLN1c), EC 3.4.11.23
   L-alanyl-L-glutamine + H2O <-> L-alanine + L-glutamine  (cytosol)
   Genes: U7U_RS09070 or U7U_RS04125 or U7U_RS07155

3. Hydrolysis of L-alanyl-L-glutamate (ALAGLU1c), EC 3.4.11.23
   L-alanyl-L-glutamate + H2O <-> L-alanine + L-glutamate  (cytosol)
   Genes: U7U_RS09070 or U7U_RS04125 or U7U_RS07155

4. Hydrolysis of L-alanylglycine (ALAGLY1c), EC 3.4.11.23
   L-alanylglycine + H2O <-> L-alanine + Glycine  (cytosol)
   Genes: U7U_RS09070 or U7U_RS04125 or U7U_RS07155

5. Hydrolysis of L-alanyl-L-histidine (ALAHIS1c), EC 3.4.11.23
   L-alanyl-L-histidine + H2O <-> L-alanine + L-histidine  (cytosol)
   Genes: U7U_RS09070 or U7U_RS04125 or U7U_RS07155

6. Hydrolysis of L-alanyl-L-leucine (ALALEU1c), EC 3.4.11.23
   L-alanyl-L-leucine + H2O <-> L-alanine + L-leucine  (cytosol)
   Genes: U7U_RS09070 or U7U_RS04125 or U7U_RS07155

7. Hydrolysis of L-alanyl-L-threonine (ALATHR1c), EC 3.4.11.23
   L-alanyl-L-threonine + H2O <-> L-alanine + L-threonine  (cytosol)
   Genes: U7U_RS09070 or U7U_RS04125 or U7U_RS07155

8. Hydrolysis of L-methionyl-L-alanine (METALA1c), EC 3.4.11.23
   H2O + L-methionyl-L-alanine <-> L-alanine + L-methionine  (cytosol)
   Genes: U7U_RS09070 or U7U_RS04125 or U7U_RS07155

9. Hydrolysis of Glycyl-L-methionine (GLYMET1c), EC 3.4.11.23
   Glycyl-L-methionine + H2O <-> Glycine + L-methionine  (cytosol)
   Genes: U7U_RS09070 or U7U_RS04125 or U7U_RS07155

10. Hydrolysis of Glycyl-L-asparagine (GLYASN1c), EC 3.4.11.23
   Glycyl-L-asparagine + H2O <-> L-asparagine + Glycine  (cytosol)
   Genes: U7U_RS09070 or U7U_RS04125 or U7U_RS07155

11. Hydrolysis of Glycyl-L-aspartate (GLYASP1c), EC 3.4.11.23
   Glycyl-L-aspartate + H2O <-> L-aspartate + Glycine  (cytosol)
   Genes: U7U_RS09070 or U7U_RS04125 or U7U_RS07155

12. Hydrolysis of Glycyl-L-glutamine (GLYGLN1c), EC 3.4.11.23
   Glycyl-L-glutamine + H2O <-> L-glutamine + Glycine  (cytosol)
   Genes: U7U_RS09070 or U7U_RS04125 or U7U_RS07155

13. Hydrolysis of Glycyl-L-glutamate (GLYGLU1c), EC 3.4.11.23
   Glycyl-L-glutamate + H2O <-> L-glutamate + Glycine  (cytosol)
   Genes: U7U_RS09070 or U7U_RS04125 or U7U_RS07155

14. Hydrolysis of Glycylleucine (GLYLEUHYDROc), EC 3.4.11.2
   Glycylleucine + H2O <-> Glycine + L-leucine  (cytosol)
   Genes: U7U_RS09070 or U7U_RS04125 or U7U_RS07155

15. Hydrolysis of Glycylphenylalanine (GLYPHEHYc), EC 3.4.11.2
   Glycylphenylalanine + H2O <-> Glycine + L-phenylalanine  (cytosol)
   Genes: U7U_RS09070 or U7U_RS04125 or U7U_RS07155

16. Hydrolysis of Prolylglycine (GLYPROPRO1c), EC 3.4.13.18
   Glycylproline + H2O <-> Glycine + L-proline  (cytosol)
   Genes: U7U_RS09070 or U7U_RS04125 or U7U_RS07155

17. Hydrolysis of Glycyl-L-tyrosine (GLYTYR1c), EC 3.4.11.23
   Glycyl-L-tyrosine + H2O <-> Glycine + L-tyrosine  (cytosol)
   Genes: U7U_RS09070 or U7U_RS04125 or U7U_RS07155

18. Gly-Cys aminopeptidase (AMPTASEGC)
   Gly-Cys + H2O -> L-cysteine + Glycine  (cytosol)
   Genes: U7U_RS09070 or U7U_RS04125 or U7U_RS07155

Genes: U7U_RS09070, U7U_RS04125, U7U_RS07155